One subsystem of Path2Models BMID000000141159, a genome-scale metabolic model of Bacteroides fragilis (strain YCH46): 35 reactions and 51 genes.
The model assigns no subsystems; reactions are grouped by the KEGG pathway of their KEGG reaction, so a group may be only a fragment of its pathway. Arrows are two-way because the pipeline did not curate directions.

1. GDP-L-fucose:NADP+ 4-oxidoreductase (3,5-epimerizing), EC 1.1.1.271
   H(+) + GDP-4-dehydro-6-deoxy-alpha-D-mannose(2-) + NADPH ⇌ GDP-beta-L-fucose(2-) + NADP(+)  (intracellular)
   Genes: BF1822

2. UDP-N-acetylmuramate:NADP+ oxidoreductase, EC 1.1.1.158
   H(+) + UDP-N-acetyl-3-O-(1-carboxylatovinyl)-alpha-D-glucosamine + NADPH ⇌ NADP(+) + UDP-N-acetyl-alpha-D-muramate  (intracellular)
   Genes: BF2985

3. UDP-N-acetylmuramate:NADP+ oxidoreductase, EC 1.1.1.158
   H(+) + NADH(2-) + UDP-N-acetyl-3-O-(1-carboxylatovinyl)-alpha-D-glucosamine ⇌ UDP-N-acetyl-alpha-D-muramate + NAD(+)  (intracellular)
   Genes: BF2985

4. UDP-glucose:NAD+ 6-oxidoreductase, EC 1.1.1.22
   H2O + UDP-D-glucose(2-) + 2 NAD(+) ⇌ 3 H(+) + 2 NADH(2-) + UDP-alpha-D-glucuronate(3-)  (intracellular)
   Genes: BF1839 or BF2297 or BF3920

5. UDP-N-acetyl-D-mannosamine:NAD+ 1-oxidoreductase, EC 1.1.1.336
   H2O + 2 NAD(+) + UDP-N-acetyl-alpha-D-mannosamine ⇌ 3 H(+) + 2 NADH(2-) + UDP-N-acetyl-alpha-D-mannosaminouronate  (intracellular)
   Genes: BF4510

6. R06894, EC 1.1.1.-
   H2O + 2 NAD(+) + UDP-N-acetyl-alpha-D-galactosamine ⇌ 2 H(+) + H(+) + 2 NADH(2-) + UDP-N-2-acetamido-2-deoxy-alpha-D-glucuronate  (intracellular)
   Genes: BF1441

7. UDP-glucuronate 4-epimerase, EC 5.1.3.6
   UDP-alpha-D-galacturonate ⇌ UDP-alpha-D-glucuronate(3-)  (intracellular)
   Genes: BF1838

8. GDP-mannose 4,6-hydro-lyase (GDP-4-dehydro-6-deoxy-D-mannose-forming), EC 4.2.1.47
   H2O + GDP-4-dehydro-6-deoxy-alpha-D-mannose(2-) ⇌ GDP-alpha-D-mannose  (intracellular)
   Genes: BF1823

9. GTP:alpha-D-mannose-1-phosphate guanylyltransferase, EC 2.7.7.13
   H(+) + GTP + alpha-D-mannose 1-phosphate(2-) ⇌ diphosphate(3-) + GDP-alpha-D-mannose  (intracellular)
   Genes: BF2935 or BF4322

10. GDP:D-mannose-1-phosphate guanylyltransferase, EC 2.7.7.22
   H(+) + GDP-alpha-D-mannose + phosphate ⇌ H(+) + GDP(2-) + alpha-D-mannose 1-phosphate(2-)  (intracellular)
   Genes: BF2935 or BF4322

11. D-mannose 6-phosphate 1,6-phosphomutase, EC 5.4.2.8
   alpha-D-mannose 1-phosphate(2-) ⇌ D-mannopyranose 6-phosphate(2-)  (intracellular)
   Genes: BF1478 or BF3898

12. ATP:D-mannose 6-phosphotransferase, EC 2.7.1.1, 2.7.1.7
   H(+) + D-mannopyranose 6-phosphate(2-) + ADP ⇌ D-mannopyranose + ATP  (intracellular)
   Genes: BF2523

13. Protein-N(pai)-phosphohistidine:sugar N(pai)-phosphotransferase, EC 2.7.1.69
   2 H(+) + D-mannopyranose 6-phosphate(2-) + Protein histidine ⇌ D-mannopyranose + Protein N(pi)-phospho-L-histidine  (intracellular)
   Genes: BF2523

14. D-mannose-6-phosphate aldose-ketose-isomerase, EC 5.3.1.8
   beta-D-fructofuranose 6-phosphate(2-) ⇌ D-mannopyranose 6-phosphate(2-)  (intracellular)
   Genes: BF1656

15. CTP:alpha-D-glucose-1-phosphate cytidylyltransferase, EC 2.7.7.33
   H(+) + diphosphate(3-) + CDP-D-glucose(2-) ⇌ H(+) + CTP(3-) + alpha-D-glucose 1-phosphate(2-)  (intracellular)
   Genes: BF1534

16. UDP-glucose 4-epimerase, EC 5.1.3.2
   UDP-D-glucose(2-) ⇌ UDP-alpha-D-galactose  (intracellular)
   Genes: BF2592

17. ATP:D-galactose 1-phosphotransferase, EC 2.7.1.6
   H(+) + alpha-D-galactose 1-phosphate(2-) + ADP ⇌ ATP + D-galactopyranose  (intracellular)
   Genes: BF1653

18. UDP-N-acetyl-D-glucosamine 2-epimerase, EC 3.2.1.-, 3.2.1.183, 5.1.3.14
   H2O + UDP-N-acetyl-alpha-D-glucosamine(2-) ⇌ H(+) + UDP + N-acetyl-alpha-D-mannosamine  (intracellular)
   Genes: BF1100 or BF1108 or BF1844_1 or BF2569_1 or BF3656 or BF4509

19. D-Mannitol:NAD+ 2-oxidoreductase, EC 5.-.-.-, 5.1.3.8
   N-acetyl-alpha-D-mannosamine ⇌ N-acetyl-D-glucosamine  (intracellular)
   Genes: BF1707

20. chitobiose N-acetylglucosaminohydrolase, EC 3.2.1.52
   N,N'-diacetylchitobiose + H2O ⇌ 2 N-acetyl-D-glucosamine  (intracellular)
   Genes: BF0381 or BF0740 or BF1036 or BF1734 or BF1736 or BF2136 or BF3246 or BF3249 or BF4250

21. D-Mannitol:NAD+ 2-oxidoreductase, EC 4.1.3.3
   pyruvate + N-acetyl-alpha-D-mannosamine ⇌ N-acetylneuraminate  (intracellular)
   Genes: BF1706 or BF3940

22. N-Acetyl-D-glucosamine-6-phosphate amidohydrolase, EC 3.5.1.25
   H2O + N-acetyl-D-glucosamine 6-phosphate ⇌ acetate + 2-ammonio-2-deoxy-D-glucopyranose 6-phosphate(1-)  (intracellular)
   Genes: BF2735 or BF3115

23. L-glutamine:D-fructose-6-phosphate isomerase (deaminating), EC 2.6.1.16
   L-glutamine zwitterion + beta-D-fructofuranose 6-phosphate(2-) ⇌ 2-ammonio-2-deoxy-D-glucopyranose 6-phosphate(1-) + L-glutamate  (intracellular)
   Genes: BF2638 or BF0984 or BF3116 or BF4513

24. D-glucosamine-6-phosphate aminohydrolase (ketol isomerizing), EC 3.5.99.6
   H2O + 2-ammonio-2-deoxy-D-glucopyranose 6-phosphate(1-) ⇌ NH4(+) + beta-D-fructofuranose 6-phosphate(2-)  (intracellular)
   Genes: BF0984 or BF3116 or BF4513 or BF2638

25. alpha-D-Glucose 6-phosphate ketol-isomerase, EC 5.3.1.9
   beta-D-fructofuranose 6-phosphate(2-) ⇌ alpha-D-glucose 6-phosphate(2-)  (intracellular)
   Genes: BF3812

26. ATP:alpha-D-glucose 6-phosphotransferase, EC 2.7.1.1, 2.7.1.2
   H(+) + alpha-D-glucose 6-phosphate(2-) + ADP ⇌ ATP + alpha-D-glucose  (intracellular)
   Genes: BF0562 or BF1751 or BF2523

27. Polyphosphate:D-glucose 6-phosphotransferase, EC 2.7.1.63
   an oligophosphate + alpha-D-glucose ⇌ an oligophosphate + alpha-D-glucose 6-phosphate(2-)  (intracellular)
   Genes: BF0562 or BF1751 or BF2523

28. ATP:D-fructose 6-phosphotransferase, EC 2.7.1.1, 2.7.1.4
   H(+) + ADP + beta-D-fructofuranose 6-phosphate(2-) ⇌ beta-D-fructofuranose + ATP  (intracellular)
   Genes: BF2523 or BF0171 or BF3340

29. ATP:D-glucosamine 6-phosphotransferase, EC 2.7.1.1, 2.7.1.59, 2.7.1.8
   H(+) + 2-ammonio-2-deoxy-D-glucopyranose 6-phosphate(1-) + ADP ⇌ ATP + 2-ammonio-2-deoxy-D-glucopyranose  (intracellular)
   Genes: BF2523

30. acetyl-CoA:D-glucosamine-6-phosphate N-acetyltransferase, EC 2.3.1.4
   H(+) + CoA + N-acetyl-D-glucosamine 6-phosphate ⇌ acetyl-CoA(4-) + 2-ammonio-2-deoxy-D-glucopyranose 6-phosphate(1-)  (intracellular)
   Genes: BF2735 or BF3115

31. UDP-N-acetyl-D-glucosamine 2-epimerase, EC 5.1.3.14
   UDP-N-acetyl-alpha-D-glucosamine(2-) ⇌ UDP-N-acetyl-alpha-D-mannosamine  (intracellular)
   Genes: BF1100 or BF1108 or BF1844_1 or BF2569_1 or BF3656 or BF4509

32. Phosphoenolpyruvate:UDP-N-acetyl-D-glucosamine 1-carboxyvinyl-transferase, EC 2.5.1.7
   UDP-N-acetyl-alpha-D-glucosamine(2-) + phosphoenolpyruvate ⇌ UDP-N-acetyl-3-O-(1-carboxylatovinyl)-alpha-D-glucosamine + phosphate  (intracellular)
   Genes: BF3702

33. N-acetylmuramate 6-phosphate hydro-lyase (N-acetyl-D-glucosamine 6-phosphate forming), EC 4.2.1.126
   (R)-lactate + N-acetyl-D-glucosamine 6-phosphate ⇌ N-acetyl-beta-muramate 6-phosphate + H2O  (intracellular)
   Genes: BF0426

34. CDPglucose 4,6-hydro-lyase, EC 4.2.1.45
   CDP-4-dehydro-6-deoxy-D-glucose(2-) + H2O ⇌ CDP-D-glucose(2-)  (intracellular)
   Genes: BF1536

35. alpha-L-arabinan arabinofuranohydrolase, EC 3.2.1.55
   H2O + Arabinan ⇌ L-arabinopyranose + Arabinan  (intracellular)
   Genes: BF3063

Subsystem: Amino sugar and nucleotide sugar metabolism